AGORA2 Escherichia coli O157 H7 str EC4045: Butanoate metabolism
Organism: Escherichia coli O157 H7 str EC4045
8 reactions and 7 genes.

1. (S)-3-Hydroxybutanoyl-coa[c] 3-epimerase, EC 5.1.2.3
   (S)-3-hydroxybutanoyl-CoA(4-) <=> (R)-3-hydroxybutanoyl-CoA(4-)  (cytosol)
   Genes: ECH7EC4045_RS23520 or ECH7EC4045_RS15760

2. Acetyl-CoA:acetoacetyl-CoA transferase, reversible, EC 2.8.3.8
   Acetoacetyl-CoA + Acetate <=> Acetoacetate + Acetyl-CoA  (cytosol)
   Genes: ECH7EC4045_RS03305 and ECH7EC4045_RS03305

3. Acetyl-CoA:butyrate-CoA transferase, reversible, EC 2.8.3.8
   Acetate + Butanoyl-CoA <=> Acetyl-CoA + Butyrate  (cytosol)
   Genes: ECH7EC4045_RS03305 and ECH7EC4045_RS03305

4. glutaryl-CoA dehydrogenase, EC 1.3.8.6
   FAD + glutaryl-CoA(5-) + H+ => crotonoyl-CoA(4-) + CO2 + FADH2  (cytosol)

5. acyl-CoA dehydrogenase (butanoyl-CoA), EC 1.3.8.1
   crotonoyl-CoA(4-) + H+ + NADH <=> Butanoyl-CoA + NAD+  (cytosol)
   Genes: ECH7EC4045_RS11890

6. malate decarboxylating oxidoreductase (decarboxylating), EC 1.1.1.83
   D-Malate + NAD+ => CO2 + NADH + Pyruvate  (cytosol)
   Genes: ECH7EC4045_RS02765 and ECH7EC4045_RS02765

7. succinate-semialdehyde dehydrogenase (NAD), reversible, EC 1.2.1.16, 1.2.1.24
   H2O + NAD+ + Succinic semialdehyde <=> 2 H+ + NADH + Succinate  (cytosol)
   Genes: ECH7EC4045_RS04205

8. succinate-semialdehyde dehydrogenase (NADP), reversible, EC 1.2.1.16
   H2O + NADP+ + Succinic semialdehyde <=> 2 H+ + NADPH + Succinate  (cytosol)
   Genes: ECH7EC4045_RS21720

Genes: ECH7EC4045_RS23520, ECH7EC4045_RS15760, ECH7EC4045_RS03305, ECH7EC4045_RS11890, ECH7EC4045_RS02765, ECH7EC4045_RS04205, ECH7EC4045_RS21720